Propionibacterium avidum 44067 (epalanques/MSBHH): Aminosugar metabolism
Organism: Cutibacterium avidum 44067
14 reactions and 14 genes.

- H2O + N,N-diacetylchitobiose <=> 2 N-acetyl-D-glucosamine in the cytosol. Hexosaminidase (EC 3.2.1.52), encoded by g.30858.CDS.2131.
- N-acetyl-D-mannosamine 6-phosphate(2-) <=> N-acetyl-D-glucosamine 6-phosphate(2-) in the cytosol. N-acetylmannosamine 6-phosphate epimerase (EC 5.1.3.9), encoded by g.30858.CDS.202 or g.30858.CDS.1442.
- H2O + N-acetyl-D-glucosamine 6-phosphate(2-) => acetate + D-Glucosamine 6-phosphate in the cytosol. N-acetylglucosamine-6-phosphate deacetylase (EC 3.5.1.25), encoded by g.30858.CDS.1348.
- H2O + D-Glucosamine 6-phosphate => Ammonium + D-Fructose 6-phosphate in the cytosol. glucosamine-6-phosphate deaminase (EC 3.5.99.6), encoded by g.30858.CDS.1165.
- L-glutamine + D-Fructose 6-phosphate => L-glutamate(1-) + D-Glucosamine 6-phosphate in the cytosol. glutamine-fructose-6-phosphate transaminase (EC 2.6.1.16), encoded by 1170318.3.peg.407.
- CDPglucose => H2O + CDP-4-dehydro-6-deoxy-D-glucose in the cytosol. CDPglucose 4,6-hydro-lyase (EC 4.2.1.45), encoded by g.30858.CDS.367.
- H+ + UTP + N-Acetyl-D-glucosamine 1-phosphate => Diphosphate + UDP-N-acetyl-alpha-D-glucosamine(2-) in the cytosol. UDP-N-acetylglucosamine diphosphorylase (EC 2.7.7.23), encoded by 1170318.3.peg.1321 or 1170318.3.peg.1666.
- UDP-N-acetyl-alpha-D-glucosamine(2-) <=> UDP-N-acetyl-D-mannosamine in the cytosol. UDP-N-acetylglucosamine 2-epimerase (EC 5.1.3.14), encoded by g.30858.CDS.2048.
- H2O + UDP-N-acetyl-alpha-D-glucosamine(2-) <=> H+ + N-acetyl-D-mannosamine + UDP in the cytosol. UDP-N-acetyl-D-glucosamine 2-epimerase (Hydrolysis) (EC 5.1.3.14), encoded by g.30858.CDS.2048.
- H2O + Phosphoenolpyruvate + N-acetyl-D-mannosamine => phosphate + N-acetylneuraminate in the cytosol. N-acetylneuraminate synthase (EC 2.5.1.56, 4.1.3.19), encoded by g.30858.CDS.1088.
- N-acetylneuraminate + CTP => Diphosphate + CMP-N-acetyl-beta-neuraminate(2-) in the cytosol. CMP sialic acid synthase (EC 2.7.7.43), encoded by g.30858.CDS.1246.
- UDP-N-acetyl-alpha-D-glucosamine(2-) <=> UDP-N-acetyl-D-galactosamine(2-) in the cytosol. UDP-N-acetylglucosamine 4-epimerase (EC 5.1.3.7), encoded by g.30858.CDS.2200.
- (R)-3-Hydroxytetradecanoyl-[acyl-carrier protein] + UDP-N-acetyl-alpha-D-glucosamine(2-) <=> acyl carrier protein + UDP-3-O-(3-hydroxytetradecanoyl)-N-acetylglucosamine in the cytosol. UDP-N-acetylglucosamine acyltransferase (EC 2.3.1.129), encoded by unknown gene.
- UDP-N-acetyl-alpha-D-glucosamine(2-) + Phosphoenolpyruvate <=> phosphate + UDP-N-acetyl-3-O-(1-carboxyvinyl)-D-glucosamine in the cytosol. UDP-N-acetylglucosamine 1-carboxyvinyltransferase (EC 2.5.1.7), encoded by g.30858.CDS.691.